Lactobacillus mixtipabuli strain IWT30 (Tjmoutinho/Lactobacillus): Phenylalanine metabolism
Organism: Secundilactobacillus mixtipabuli
4 reactions and 7 genes.
The model file names no subsystems; reactions are grouped by the subsystem or pathway that their identifiers have in BiGG, VMH, KEGG or MetaCyc, so a group may be only a fragment of its pathway.

1. 2-phenylacetamide amidohydrolase (rxn01843_c), EC 3.5.1.4
   H2O + H+ + 2-Phenylacetamide <-> NH3 + PACT  (cytosol)
   Genes: 1435342_._4_._peg_._1014

2. acetaldehyde:NAD+ oxidoreductase (CoA-acetylating) (rxn00171_c), EC 1.2.1.10
   NAD + CoA + Acetaldehyde <-> NADH + Acetyl-CoA + H+  (cytosol)
   Genes: 1435342_._4_._peg_._1904

3. (S)-3-hydroxyacyl-CoA:NAD+ oxidoreductase (rxn04750_c), EC 1.1.1.157, 1.1.1.35
   NAD + 4 H+ + (3S)-3-Hydroxyadipyl-CoA <-> NADH + 3-Oxoadipyl-CoA  (cytosol)
   Genes: (1435342_._4_._peg_._1293 or 1435342_._4_._peg_._254 or 1435342_._4_._peg_._430 or 1435342_._4_._peg_._666) or (1435342_._4_._peg_._1293 or 1435342_._4_._peg_._254 or 1435342_._4_._peg_._430 or 1435342_._4_._peg_._666)

4. L-Phenylalanine:2-oxoglutarate aminotransferase (rxn00493_c), EC 2.6.1.1, 2.6.1.5, 2.6.1.57
   2-Oxoglutarate + L-Phenylalanine <-> L-Glutamate + Phenylpyruvate  (cytosol)
   Genes: 1435342_._4_._peg_._990